Lactobacillus florum 8D (Tjmoutinho/Lactobacillus): Reactions with no subsystem (part 1 of 2)
Organism: Fructilactobacillus florum
237 reactions and 157 genes.

reaction | equation | compartment | EC | gene rule | PMID
rxn00390_c: N-Acyl-L-aspartate amidohydrolase | H2O + N-Acyl-L-aspartate ⇌ L-Aspartate + Carboxylic acid | cytosol | 3.5.1.15 | 1221538_._3_._peg_._305 | -
rxn12637_c: aminopeptidase | H2O + gly-asp-L ⇌ Glycine + L-Aspartate | cytosol | 3.4.13.18 | 1221538_._3_._peg_._515 | -
rxn12846_c: Gly-Phe aminopeptidase | H2O + Gly-Phe ⇌ Glycine + L-Phenylalanine | cytosol | 3.4.11.2 | 1221538_._3_._peg_._515 | -
rxn12641_c: aminopeptidase | H2O + L-alanylglycine ⇌ Glycine + L-Alanine | cytosol | 3.4.13.18 | 1221538_._3_._peg_._515 | -
rxn12847_c: Gly-Try aminopeptidase | H2O + Gly-Tyr ⇌ Glycine + L-Tyrosine | cytosol | 3.4.11.2 | 1221538_._3_._peg_._515 | -
rxn12646_c: aminopeptidase | H2O + Gly-Gln ⇌ Glycine + L-Glutamine | cytosol | 3.4.13.18 | 1221538_._3_._peg_._515 | -
rxn12844_c: Gly-Cys aminopeptidase | H2O + Gly-Cys ⇌ Glycine + L-Cysteine | cytosol | 3.4.11.2 | 1221538_._3_._peg_._515 | -
rxn12634_c: methionyl aminopeptidase | H2O + gly-glu-L ⇌ L-Glutamate + Glycine | cytosol | - | 1221538_._3_._peg_._515 | -
rxn01210_c: 10-Formyltetrahydrofolate:L-glutamate ligase (ADP-forming) | ATP + L-Glutamate + 10-Formyltetrahydrofolate → ADP + Phosphate + H+ + 10-Formyl-THF-L-glutamate | cytosol | 6.3.2.12, 6.3.2.17 | 1221538_._3_._peg_._1215 and 1221538_._3_._peg_._1215 | -
rxn12640_c: methionyl aminopeptidase | H2O + ala-L-glu-L ⇌ L-Glutamate + L-Alanine | cytosol | - | 1221538_._3_._peg_._515 | -
rxn02339_c: 4-Hydroxy-L-glutamate:2-oxoglutarate aminotransferase | 2-Oxoglutarate + 4-Hydroxy-L-glutamate ⇌ L-Glutamate + 4-Hydroxy-2-oxoglutarate | cytosol | 2.6.1.23 | 1221538_._3_._peg_._314 | -
rxn00181_c: ATP:L-glutamate 1-phosphotransferase | ATP + L-Glutamate + H+ ⇌ ADP + L-Glutamyl 1-phosphate | cytosol | 2.7.2.13 | 1221538_._3_._peg_._819 | -
bio1: GramPositiveBiomass auto biomass | 41.2914 ATP + 0.00793966 NAD + 0.00793966 NADP + 0.00793966 CoA + 0.00793966 FAD + 0.00793966 Pyridoxal phosphate + 0.00793966 S-Adenosyl-L-methionine + 0.261005 L-Glutamate + 0.00793966 Heme + 0.00793966 Mn2+ + 0.409331 Glycine + 0.00793966 Zn2+ + 0.267561 L-Alanine + 0.0424026 GTP + 0.323695 L-Lysine + 0.148326 L-Aspartate + 0.00793966 GSH + 0.00793966 Sulfate + 0.193398 L-Arginine + 0.0261242 CTP + 0.261005 L-Glutamine + 0.216753 L-Serine + 0.00793966 TPP + 0.00793966 Cu2+ + 0.113498 L-Methionine + 0.0282247 UTP + 0.00793966 Ca2+ + 0.0544956 L-Tryptophan + 0.176189 L-Phenylalanine + 41.257 H+ + 0.11104 L-Tyrosine + 0.056954 L-Cysteine + 0.00793966 Tetrahydrofolate + 0.00793966 Cl- + 0.34746 L-Leucine + 0.0157223 dATP + 0.00793966 Putrescine + 0.0819482 L-Histidine + 0.161028 L-Proline + 0.148326 L-Asparagine + 0.00793966 Co2+ + 0.307716 L-Valine + 0.186842 L-Threonine + 0.00793966 Calomide + 0.00793966 10-Formyltetrahydrofolate + 0.00793966 K+ + 0.00793966 Riboflavin + 0.0111534 dGTP + 0.00793966 Mg + 0.00793966 Spermidine + 0.270429 L-Isoleucine + 0.00793966 5-Methyltetrahydrofolate + 0.0111534 dCTP + 0.0157223 TTP + 0.00793966 Siroheme + 0.00180606 Bactoprenyl diphosphate + 0.00793966 Fe2+ + 0.00793966 fe3 + 0.00180606 tcam + 0.00793966 ACP + 0.00793966 2-Demethylmenaquinone 8 + 0.00793966 Menaquinone 8 + 0.00858713 phosphatidylethanolamine dioctadecanoyl + 0.00858713 Phosphatidylglycerol dioctadecanoyl + 0.00793966 Ubiquinone-8 + 0.00180606 Peptidoglycan polymer (n subunits) + 0.00180606 glycerol teichoic acid (n=45), linked, unsubstituted + 0.00180606 glycerol teichoic acid (n=45), linked, D-ala substituted + 0.00180606 glycerol teichoic acid (n=45), linked, glucose substituted + 0.00858713 Diisoheptadecanoylphosphatidylethanolamine + 0.00858713 Dianteisoheptadecanoylphosphatidylethanolamine + 0.00858713 Diisoheptadecanoylphosphatidylglycerol + 0.00858713 Dianteisoheptadecanoylphosphatidylglycerol + 0.00180606 Stearoyllipoteichoic acid (n=24), linked, unsubstituted + 0.00180606 Isoheptadecanoyllipoteichoic acid (n=24), linked, unsubstituted + 0.00180606 Anteisoheptadecanoyllipoteichoic acid (n=24), linked, unsubstituted + 0.00180606 Stearoyllipoteichoic acid (n=24), linked, glucose substituted + 0.00180606 Isoheptadecanoyllipoteichoic acid (n=24), linked, glucose substituted + 0.00180606 Anteisoheptadecanoyllipoteichoic acid (n=24), linked, glucose substituted + 0.00180606 Stearoyllipoteichoic acid (n=24), linked, N-acetyl-D-glucosamine + 0.00180606 Isoheptadecanoyllipoteichoic acid (n=24), linked, N-acetyl-D-glucosamine + 0.00180606 Anteisoheptadecanoyllipoteichoic acid (n=24), linked, N-acetyl-D-glucosamine + 0.00180606 Stearoyllipoteichoic acid (n=24), linked, D-alanine substituted + 0.00180606 Isoheptadecanoyllipoteichoic acid (n=24), linked, D-alanine substituted + 0.00180606 Anteisoheptadecanoyllipoteichoic acid (n=24), linked, D-alanine substituted + 0.00858713 Stearoylcardiolipin (B. subtilis) + 0.00858713 Isoheptadecanoylcardiolipin (B. subtilis) + 0.00858713 Anteisoheptadecanoylcardiolipin (B. subtilis) + Protein biosynthesis + DNA replication + RNA transcription → 45.354 H2O + 41.257 ADP + 41.2491 Phosphate + 0.184898 PPi + 0.00793966 Dimethylbenzimidazole + 0.00793966 Cobinamide + Biomass + 0.00793966 apo-ACP + 0.00722423 Peptidoglycan polymer (n-1 subunits) | cytosol | - | - | -
rxn10199_c: Peptidoglycan subunit synthesis | Undecaprenyl-diphospho-N-acetylmuramoyl--N-acetylglucosamine-L-ala-D-glu-meso-2-6-diaminopimeloyl-D-ala-D-ala + Peptidoglycan polymer (n-1 subunits) ⇌ Bactoprenyl diphosphate + Peptidoglycan polymer (n subunits) | cytosol | - | 1221538_._3_._peg_._447 or 1221538_._3_._peg_._898 | -
rxn10194_c: Teichoic acid (unsubstituted) export | Prenol-45n teichoic acid + Peptidoglycan polymer (n-1 subunits) → H+ + Undecaprenylphosphate + glycerol teichoic acid (n=45), linked, unsubstituted | cytosol | 3.6.3.40 | - | -
rxn10195_c: Teichoic acid (glucose substituted) export | Prenol-45n teichoic acid-glucose substituted + Peptidoglycan polymer (n-1 subunits) → H+ + Undecaprenylphosphate + glycerol teichoic acid (n=45), linked, glucose substituted | cytosol | 3.6.3.40 | - | -
rxn10196_c: Teichoic acid (D-alanine substituted) export | Prenol-45n teichoic acid-alanine substituted + Peptidoglycan polymer (n-1 subunits) → H+ + Undecaprenylphosphate + glycerol teichoic acid (n=45), linked, D-ala substituted | cytosol | 3.6.3.40 | - | -
rxn12644_c: methionyl aminopeptidase | H2O + ala-L-Thr-L ⇌ L-Alanine + L-Threonine | cytosol | - | 1221538_._3_._peg_._515 | -
rxn12639_c: aminopeptidase | H2O + Ala-Gln ⇌ L-Alanine + L-Glutamine | cytosol | 3.4.13.18 | 1221538_._3_._peg_._515 | -
rxn12633_c: aminopeptidase | H2O + ala-L-asp-L ⇌ L-Alanine + L-Aspartate | cytosol | 3.4.13.18 | 1221538_._3_._peg_._515 | -
rxn12642_c: aminopeptidase | H2O + Ala-His ⇌ L-Alanine + L-Histidine | cytosol | 3.4.13.18 | 1221538_._3_._peg_._515 | -
rxn12636_c: methionyl aminopeptidase | H2O + H+ + met-L-ala-L ⇌ L-Alanine + L-Methionine | cytosol | - | 1221538_._3_._peg_._515 | -
rxn12635_c: aminopeptidase | H2O + Gly-Met ⇌ Glycine + L-Methionine | cytosol | 3.4.13.18 | 1221538_._3_._peg_._515 | -
rxn12845_c: Gly-Leu aminopeptidase | H2O + Gly-Leu ⇌ Glycine + L-Leucine | cytosol | 3.4.11.2 | 1221538_._3_._peg_._515 | -
rxn03094_c: Glycodeoxycholate amidohydrolase | H2O + Glycodeoxycholate ⇌ Glycine + Deoxycholate | cytosol | 3.5.1.24 | 1221538_._3_._peg_._168 | -
rxn12645_c: methionyl aminopeptidase | H2O + gly-asn-L ⇌ Glycine + L-Asparagine | cytosol | - | 1221538_._3_._peg_._515 | -
rxn03095_c: Taurodeoxycholate amidohydrolase | H2O + Taurodeoxycholate ⇌ Taurine + Deoxycholate | cytosol | 3.5.1.24 | 1221538_._3_._peg_._168 | -
rxn09310_c: thiazole phosphate synthesis | ATP + L-Tyrosine + L-Cysteine + 1-deoxy-D-xylulose5-phosphate → H2O + CO2 + PPi + AMP + L-Alanine + 2 H+ + 4-Methyl-5--2-phosphoethyl-thiazole + 4-Hydroxy-benzylalcohol | cytosol | - | 1221538_._3_._peg_._1095 | -
rxn06062_c: O-Acylcarnitine acylhydrolase | H2O + O-Acylcarnitine ⇌ Carboxylic acid + H+ + Carnitine | cytosol | 3.1.1.28 | 1221538_._3_._peg_._839 | -
rxn05457_c: [Acyl-carrier-protein] acetyltransferase | CoA + Myristoyl-ACP ⇌ Myristoyl-CoA + ACP | cytosol | - | 1221538_._3_._peg_._722 | -
rxn05459_c: stearyl-ACP:[acyl-carrier-protein] transferase | CoA + H+ + Octodecanoyl-ACP ⇌ strcoa + ACP | cytosol | 2.3.1.3 | 1221538_._3_._peg_._722 | -
rxn10213_c: stearoyl-1-acylglycerol-3-phosphate O-acyltransferase | H+ + strcoa + 1-octadecanoyl-sn-glycerol 3-phosphate → CoA + 1,2-dioctadecanoyl-sn-glycerol 3-phosphate | cytosol | 2.3.1.51 | - | -
rxn08311_c: CDP-diacylglycerol synthetase (n-C18:0) | CTP + 1,2-dioctadecanoyl-sn-glycerol 3-phosphate ⇌ PPi + H+ + CDP-1,2-dioctadecanoylglycerol | cytosol | 2.7.7.41 | 1221538_._3_._peg_._194 | -
rxn09113_c: Phosphatidylglycerol synthase (n-C18:0) | Glycerol-3-phosphate + CDP-1,2-dioctadecanoylglycerol ⇌ CMP + Phosphatidylglycerophosphate dioctadecanoyl | cytosol | 2.7.8.5 | 1221538_._3_._peg_._1224 | -
rxn09106_c: phosphatidylglycerol phosphate phosphatase (n-C18:0) | H2O + Phosphatidylglycerophosphate dioctadecanoyl → Phosphate + H+ + Phosphatidylglycerol dioctadecanoyl | cytosol | 3.1.3.27 | - | -
rxn10336_c: stearoyl-cardiolipin synthase | 2 Phosphatidylglycerol dioctadecanoyl → Glycerol + Stearoylcardiolipin (B. subtilis) | cytosol | - | - | -
rxn09210_c: Phosphatidylserine syntase (n-C18:0) | L-Serine + CDP-1,2-dioctadecanoylglycerol → CMP + 2 H+ + phosphatidylserine dioctadecanoyl | cytosol | 2.7.8.8 | - | -
rxn09202_c: Phosphatidylserine decarboxylase (n-C18:0) | 2 H+ + phosphatidylserine dioctadecanoyl → CO2 + phosphatidylethanolamine dioctadecanoyl | cytosol | 4.1.1.65 | - | -
rxn08299_c: diacylglycerol kinase (n-C18:0) | ADP + 1,2-dioctadecanoyl-sn-glycerol 3-phosphate → ATP + 1,2-Diacyl-sn-glycerol dioctadecanoyl | cytosol | 2.7.1.107 | - | -
rxn10282_c: stearoyl-UDP-glucosyltransferase (monoglucosyl) | UDP-glucose + 1,2-Diacyl-sn-glycerol dioctadecanoyl → UDP + Monoglucosyl-1,2 distearoylglycerol | cytosol | - | - | -
rxn10273_c: stearoyl-UDP-glucosyltransferase (diglucosyl) | UDP-glucose + Monoglucosyl-1,2 distearoylglycerol → UDP + Diglucosyl-1,2 distearoylglycerol | cytosol | - | - | -
rxn10291_c: stearoyl-lipoteichoic acid synthesis (n=24), linked, unsubstituted | 24 CDPglycerol + Diglucosyl-1,2 distearoylglycerol → 24 CMP + 24 H+ + Stearoyllipoteichoic acid (n=24), linked, unsubstituted | cytosol | 2.7.8.12 | - | -
rxn10309_c: stearoyl-lipoteichoic acid synthesis (n=24), linked, N-acetylglucosamine substituted | 24 UDP-N-acetylglucosamine + Stearoyllipoteichoic acid (n=24), linked, unsubstituted → 24 UDP + Stearoyllipoteichoic acid (n=24), linked, N-acetyl-D-glucosamine | cytosol | 2.7.8.- | - | -
rxn10300_c: stearoyl-lipoteichoic acid synthesis (n=24), linked, glucose substituted | 24 UDP-glucose + Stearoyllipoteichoic acid (n=24), linked, unsubstituted → 24 UDP + Stearoyllipoteichoic acid (n=24), linked, glucose substituted | cytosol | 2.4.1.52 | - | -
rxn10318_c: stearoyl-lipoteichoic acid synthesis (n=24), unlinked, D-alanine substituted | 24 ATP + 24 D-Alanine + Stearoyllipoteichoic acid (n=24), linked, unsubstituted → 24 PPi + 24 AMP + 48 H+ + Stearoyllipoteichoic acid (n=24), linked, D-alanine substituted | cytosol | - | - | -
rxn05453_c: 13-methyl-tetra-decanoyl-ACP:[acyl-carrier-protein] transferase | CoA + 2 H+ + 13-methyl-tetra-decanoyl-ACP ⇌ fa3coa + ACP | cytosol | 2.3.1.0 | 1221538_._3_._peg_._722 | -
rxn05358_c: 2-methylbutanoyl-CoA:[acyl-carrier-protein] transferase | 2-Methylbutyryl-CoA + ACP ⇌ CoA + H+ + 2-methylbutyryl-ACP | cytosol | 2.3.1.0 | 1221538_._3_._peg_._722 | -
rxn05359_c: 4-methyl-3-oxo-hexanoyl-ACP:malonyl-[acyl-carrier-protein] C-acyltransferase (decarboxylating) | Malonyl-acyl-carrierprotein- + 2-methylbutyryl-ACP → CO2 + ACP + 4-methyl-3-oxo-hexanoyl-ACP | cytosol | 2.3.1.0 | 1221538_._3_._peg_._720 and 1221538_._3_._peg_._724 | -
rxn05408_c: 2-methylpropionyl-CoA:[acyl-carrier-protein] transferase | Isobutyryl-CoA + ACP ⇌ CoA + H+ + isobutyryl-ACP | cytosol | 2.3.1.0 | 1221538_._3_._peg_._722 | -
rxn05409_c: 2-methylpropionyl-ACP:malonyl-[acyl-carrier-protein] C-acyltransferase (decarboxylating) | Malonyl-acyl-carrierprotein- + isobutyryl-ACP → CO2 + ACP + 4-methyl-3-oxo-pentanoyl-ACP | cytosol | 2.3.1.0 | 1221538_._3_._peg_._720 and 1221538_._3_._peg_._724 | -
rxn05452_c: 14-methyl-hexa-decanoyl-ACP:[acyl-carrier-protein] transferase | CoA + 2 H+ + 14-methyl-hexa-decanoyl-ACP ⇌ fa12coa + ACP | cytosol | 2.3.1.0 | 1221538_._3_._peg_._722 | -
rxn10206_c: anteisoheptadecanoyl-glycerol-3-phosphate O-acyltransferase | Glycerol-3-phosphate + fa12coa → CoA + 1-anteisoheptadecanoyl-sn-glycerol 3-phosphate | cytosol | 2.3.1.15 | - | -
rxn10215_c: anteisoheptadecanoyl-1-acylglycerol-3-phosphate O-acyltransferase | fa12coa + 1-anteisoheptadecanoyl-sn-glycerol 3-phosphate → CoA + H+ + 1,2-dianteisoheptadecanoyl-sn-glycerol 3-phosphate | cytosol | 2.3.1.51 | - | -
rxn10221_c: anteisoheptadecanoyl-phosphatidate cytidylyltransferase | CTP + 1,2-dianteisoheptadecanoyl-sn-glycerol 3-phosphate ⇌ PPi + H+ + CDP-1,2-dianteisoheptadecanoylglycerol | cytosol | 2.7.7.41 | 1221538_._3_._peg_._194 | -
rxn10260_c: anteisoheptadecanoyl-CDPdiacylglycerol:sn-glycerol-3-phosphate 3-phosphatidyltransferase | Glycerol-3-phosphate + CDP-1,2-dianteisoheptadecanoylglycerol ⇌ CMP + Dianteisoheptadecanoylphosphatidylglycerophosphate | cytosol | 2.7.8.5 | 1221538_._3_._peg_._1224 | -
rxn10266_c: anteisoheptadecanoyl-Phosphatidylglycerophosphate phosphohydrolase | H2O + Dianteisoheptadecanoylphosphatidylglycerophosphate → Phosphate + H+ + Dianteisoheptadecanoylphosphatidylglycerol | cytosol | 3.1.3.27 | - | -
rxn10338_c: anteisoheptadecanoyl-cardiolipin synthase | 2 Dianteisoheptadecanoylphosphatidylglycerol → Glycerol + Anteisoheptadecanoylcardiolipin (B. subtilis) | cytosol | - | - | -
rxn10227_c: anteisoheptadecanoyl-CDPdiacylglycerol-serine O-phosphatidyltransferase | L-Serine + CDP-1,2-dianteisoheptadecanoylglycerol → CMP + 2 H+ + Dianteisoheptadecanoylphosphatidylserine | cytosol | 2.7.8.8 | - | -
rxn10233_c: anteisoheptadecanoyl-phosphatidylserine decarboxylase | 2 H+ + Dianteisoheptadecanoylphosphatidylserine → CO2 + Dianteisoheptadecanoylphosphatidylethanolamine | cytosol | 4.1.1.65 | - | -
rxn10254_c: anteisoheptadecanoyl-Diacylglycerol kinase | ADP + 1,2-dianteisoheptadecanoyl-sn-glycerol 3-phosphate → ATP + 1,2-Dianteisoheptadecanoyl-sn-glycerol | cytosol | 2.7.1.107 | - | -
rxn10284_c: anteisoheptadecanoyl-UDP-glucosyltransferase (monoglucosyl) | UDP-glucose + 1,2-Dianteisoheptadecanoyl-sn-glycerol → UDP + Monoglucosyl-1,2 dianteisoheptadecanoylglycerol | cytosol | - | - | -
rxn10275_c: anteisoheptadecanoyl-UDP-glucosyltransferase (diglucosyl) | UDP-glucose + Monoglucosyl-1,2 dianteisoheptadecanoylglycerol → UDP + Diglucosyl-1,2 dianteisoheptadecanoylglycerol | cytosol | - | - | -
rxn10293_c: anteisoheptadecanoyl-lipoteichoic acid synthesis (n=24), linked, unsubstituted | 24 CDPglycerol + Diglucosyl-1,2 dianteisoheptadecanoylglycerol → 24 CMP + 24 H+ + Anteisoheptadecanoyllipoteichoic acid (n=24), linked, unsubstituted | cytosol | 2.7.8.12 | - | -
rxn10302_c: anteisoheptadecanoyl-lipoteichoic acid synthesis (n=24), linked, glucose substituted | 24 UDP-glucose + Anteisoheptadecanoyllipoteichoic acid (n=24), linked, unsubstituted → 24 UDP + Anteisoheptadecanoyllipoteichoic acid (n=24), linked, glucose substituted | cytosol | 2.4.1.52 | - | -
rxn10320_c: anteisoheptadecanoyl-lipoteichoic acid synthesis (n=24), unlinked, D-alanine substituted | 24 ATP + 24 D-Alanine + Anteisoheptadecanoyllipoteichoic acid (n=24), linked, unsubstituted → 24 PPi + 24 AMP + 48 H+ + Anteisoheptadecanoyllipoteichoic acid (n=24), linked, D-alanine substituted | cytosol | - | - | -
rxn10311_c: anteisoheptadecanoyl-lipoteichoic acid synthesis (n=24), linked, N-acetylglucosamine substituted | 24 UDP-N-acetylglucosamine + Anteisoheptadecanoyllipoteichoic acid (n=24), linked, unsubstituted → 24 UDP + Anteisoheptadecanoyllipoteichoic acid (n=24), linked, N-acetyl-D-glucosamine | cytosol | 2.7.8.- | - | -
rxn05451_c: 12-methyl-tetra-decanoyl-ACP:[acyl-carrier-protein] transferase | CoA + 2 H+ + 12-methyl-tetra-decanoyl-ACP ⇌ fa4coa + ACP | cytosol | 2.3.1.0 | 1221538_._3_._peg_._722 | -
rxn05455_c: 12-methyl-tridecanoyl-ACP:[acyl-carrier-protein] transferase | CoA + 2 H+ + 12-methyl-tridecanoyl-ACP ⇌ fa1coa + ACP | cytosol | 2.3.1.0 | 1221538_._3_._peg_._722 | -
rxn05454_c: 15-methyl-hexa-decanoyl-ACP:[acyl-carrier-protein] transferase | CoA + 2 H+ + 15-methyl-hexa-decanoyl-ACP ⇌ fa11coa + ACP | cytosol | 2.3.1.0 | 1221538_._3_._peg_._722 | -
rxn10205_c: isoheptadecanoyl-glycerol-3-phosphate O-acyltransferase | Glycerol-3-phosphate + fa11coa → CoA + 1-isoheptadecanoyl-sn-glycerol 3-phosphate | cytosol | 2.3.1.15 | - | -
rxn10214_c: isoheptadecanoyl-1-acylglycerol-3-phosphate O-acyltransferase | fa11coa + 1-isoheptadecanoyl-sn-glycerol 3-phosphate → CoA + H+ + 1,2-diisoheptadecanoyl-sn-glycerol 3-phosphate | cytosol | 2.3.1.51 | - | -
rxn10220_c: isoheptadecanoyl-phosphatidate cytidylyltransferase | CTP + 1,2-diisoheptadecanoyl-sn-glycerol 3-phosphate ⇌ PPi + H+ + CDP-1,2-diisoheptadecanoylglycerol | cytosol | 2.7.7.41 | 1221538_._3_._peg_._194 | -
rxn10259_c: isoheptadecanoyl-CDPdiacylglycerol:sn-glycerol-3-phosphate 3-phosphatidyltransferase | Glycerol-3-phosphate + CDP-1,2-diisoheptadecanoylglycerol ⇌ CMP + Diisoheptadecanoylphosphatidylglycerophosphate | cytosol | 2.7.8.5 | 1221538_._3_._peg_._1224 | -
rxn10265_c: isoheptadecanoyl-Phosphatidylglycerophosphate phosphohydrolase | H2O + Diisoheptadecanoylphosphatidylglycerophosphate → Phosphate + H+ + Diisoheptadecanoylphosphatidylglycerol | cytosol | 3.1.3.27 | - | -
rxn10337_c: isoheptadecanoyl-cardiolipin synthase | 2 Diisoheptadecanoylphosphatidylglycerol → Glycerol + Isoheptadecanoylcardiolipin (B. subtilis) | cytosol | - | - | -
rxn10226_c: isoheptadecanoyl-CDPdiacylglycerol-serine O-phosphatidyltransferase | L-Serine + CDP-1,2-diisoheptadecanoylglycerol → CMP + 2 H+ + Diisoheptadecanoylphosphatidylserine | cytosol | 2.7.8.8 | - | -
rxn10232_c: isoheptadecanoyl-phosphatidylserine decarboxylase | 2 H+ + Diisoheptadecanoylphosphatidylserine → CO2 + Diisoheptadecanoylphosphatidylethanolamine | cytosol | 4.1.1.65 | - | -
rxn10253_c: isoheptadecanoyl-Diacylglycerol kinase | ADP + 1,2-diisoheptadecanoyl-sn-glycerol 3-phosphate → ATP + 1,2-Diisoheptadecanoyl-sn-glycerol | cytosol | 2.7.1.107 | - | -
rxn10283_c: isoheptadecanoyl-UDP-glucosyltransferase (monoglucosyl) | UDP-glucose + 1,2-Diisoheptadecanoyl-sn-glycerol → UDP + Monoglucosyl-1,2 diisoheptadecanoylglycerol | cytosol | - | - | -
rxn10274_c: isoheptadecanoyl-UDP-glucosyltransferase (diglucosyl) | UDP-glucose + Monoglucosyl-1,2 diisoheptadecanoylglycerol → UDP + Diglucosyl-1,2 diisoheptadecanoylglycerol | cytosol | - | - | -
rxn10292_c: isoheptadecanoyl-lipoteichoic acid synthesis (n=24), linked, unsubstituted | 24 CDPglycerol + Diglucosyl-1,2 diisoheptadecanoylglycerol → 24 CMP + 24 H+ + Isoheptadecanoyllipoteichoic acid (n=24), linked, unsubstituted | cytosol | 2.7.8.12 | - | -
rxn10319_c: isoheptadecanoyl-lipoteichoic acid synthesis (n=24), unlinked, D-alanine substituted | 24 ATP + 24 D-Alanine + Isoheptadecanoyllipoteichoic acid (n=24), linked, unsubstituted → 24 PPi + 24 AMP + 48 H+ + Isoheptadecanoyllipoteichoic acid (n=24), linked, D-alanine substituted | cytosol | - | - | -
rxn10310_c: isoheptadecanoyl-lipoteichoic acid synthesis (n=24), linked, N-acetylglucosamine substituted | 24 UDP-N-acetylglucosamine + Isoheptadecanoyllipoteichoic acid (n=24), linked, unsubstituted → 24 UDP + Isoheptadecanoyllipoteichoic acid (n=24), linked, N-acetyl-D-glucosamine | cytosol | 2.7.8.- | - | -
rxn10301_c: isoheptadecanoyl-lipoteichoic acid synthesis (n=24), linked, glucose substituted | 24 UDP-glucose + Isoheptadecanoyllipoteichoic acid (n=24), linked, unsubstituted → 24 UDP + Isoheptadecanoyllipoteichoic acid (n=24), linked, glucose substituted | cytosol | 2.4.1.52 | - | -
rxn05456_c: 14-methyl-pentadecanoyl-ACP:[acyl-carrier-protein] transferase | CoA + 2 H+ + 14-methyl-pentadecanoyl-ACP ⇌ fa6coa + ACP | cytosol | 2.3.1.0 | 1221538_._3_._peg_._722 | -
rxn05383_c: 3-methylbutanoyl-CoA:[acyl-carrier-protein] transferase | Isovaleryl-CoA + ACP ⇌ CoA + H+ + isovaleryl-ACP | cytosol | 2.3.1.0 | 1221538_._3_._peg_._722 | -
rxn05384_c: 3-methylbutanoyl-ACP:malonyl-[acyl-carrier-protein] C-acyltransferase (decarboxylating) | Malonyl-acyl-carrierprotein- + isovaleryl-ACP → CO2 + ACP + 5-methyl-3-oxo-hexanoyl-ACP | cytosol | 2.3.1.0 | 1221538_._3_._peg_._720 and 1221538_._3_._peg_._724 | -
rxn05385_c: 5-methyl-3-oxo-hexanoyl-ACP:NADP+ oxidoreductase | NADPH + H+ + 5-methyl-3-oxo-hexanoyl-ACP → NADP + 5-methyl-3-hydroxy-hexanoyl-ACP | cytosol | 1.1.1.0 | - | -
rxn05386_c: 5-methyl-3-hydroxy-hexanoyl-ACP hydro-lyase | 5-methyl-3-hydroxy-hexanoyl-ACP → H2O + 5-methyl-trans-hex-2-enoyl-ACP | cytosol | 4.2.1.0 | - | -
rxn05439_c: 5-methyl-trans-hex-2-enoyl-ACP:NAD+ oxidoreductase (A-specific) | NADH + H+ + 5-methyl-trans-hex-2-enoyl-ACP → NAD + 5-methyl-hexanoyl-ACP | cytosol | 1.3.1.0 | 1221538_._3_._peg_._730 | -
rxn05388_c: 5-methyl-hexanoyl-ACP:malonyl-[acyl-carrier-protein] C-acyltransferase (decarboxylating) | Malonyl-acyl-carrierprotein- + 5-methyl-hexanoyl-ACP → CO2 + ACP + 7-methyl-3-oxo-octanoyl-ACP | cytosol | 2.3.1.0 | 1221538_._3_._peg_._720 and 1221538_._3_._peg_._724 | -
rxn05389_c: 7-methyl-3-oxo-octanoyl-ACP:NADP+ oxidoreductase | NADPH + H+ + 7-methyl-3-oxo-octanoyl-ACP → NADP + 7-methyl-3-hydroxy-octanoyl-ACP | cytosol | 1.1.1.0 | - | -
rxn05390_c: 7-methyl-3-hydroxy-octanoyl-ACP hydro-lyase | 7-methyl-3-hydroxy-octanoyl-ACP → H2O + 7-methyl-trans-oct-2-enoyl-ACP | cytosol | 4.2.1.0 | - | -
rxn05440_c: 7-methyl-trans-oct-2-enoyl-ACP:NAD+ oxidoreductase (A-specific) | NADH + H+ + 7-methyl-trans-oct-2-enoyl-ACP → NAD + 7-methyl-octanoyl-ACP | cytosol | 1.3.1.0 | 1221538_._3_._peg_._730 | -
rxn05392_c: 7-methyl-octanoyl-ACP:malonyl-[acyl-carrier-protein] C-acyltransferase (decarboxylating) | Malonyl-acyl-carrierprotein- + 7-methyl-octanoyl-ACP → CO2 + ACP + 9-methyl-3-oxo-decanoyl-ACP | cytosol | 2.3.1.0 | 1221538_._3_._peg_._720 and 1221538_._3_._peg_._724 | -
rxn05393_c: 9-methyl-3-oxo-decanoyl-ACP:NADP+ oxidoreductase | NADPH + H+ + 9-methyl-3-oxo-decanoyl-ACP → NADP + 9-methyl-3-hydroxy-decanoyl-ACP | cytosol | 1.1.1.0 | - | -
rxn05394_c: 9-methyl-3-hydroxy-decanoyl-ACP hydro-lyase | 9-methyl-3-hydroxy-decanoyl-ACP → H2O + 9-methyl-trans-dec-2-enoyl-ACP | cytosol | 4.2.1.0 | - | -
rxn05441_c: 9-methyl-trans-dec-2-enoyl-ACP:NAD+ oxidoreductase (A-specific) | NADH + H+ + 9-methyl-trans-dec-2-enoyl-ACP → NAD + 9-methyl-decanoyl-ACP | cytosol | 1.3.1.0 | 1221538_._3_._peg_._730 | -
rxn05396_c: 9-methyl-decanoyl-ACP:malonyl-[acyl-carrier-protein] C-acyltransferase (decarboxylating) | Malonyl-acyl-carrierprotein- + 9-methyl-decanoyl-ACP → CO2 + ACP + 11-methyl-3-oxo-dodecanoyl-ACP | cytosol | 2.3.1.0 | 1221538_._3_._peg_._720 and 1221538_._3_._peg_._724 | -
rxn05397_c: 11-methyl-3-oxo-dodecanoyl-ACP:NADP+ oxidoreductase | NADPH + H+ + 11-methyl-3-oxo-dodecanoyl-ACP → NADP + 11-methyl-3-hydroxy-dodecanoyl-ACP | cytosol | 1.1.1.0 | - | -
rxn05398_c: 11-methyl-3-hydroxy-dodecanoyl-ACP hydro-lyase | 11-methyl-3-hydroxy-dodecanoyl-ACP → H2O + 11-methyl-trans-dodec-2-enoyl-ACP | cytosol | 4.2.1.0 | - | -
rxn05442_c: 11-methyl-trans-dodec-2-enoyl-ACP:NAD+ oxidoreductase (A-specific) | NADH + H+ + 11-methyl-trans-dodec-2-enoyl-ACP → NAD + 11-methyl-dodecanoyl-ACP | cytosol | 1.3.1.0 | 1221538_._3_._peg_._730 | -
rxn05400_c: 11-methyl-dodecanoyl-ACP:malonyl-[acyl-carrier-protein] C-acyltransferase (decarboxylating) | Malonyl-acyl-carrierprotein- + 11-methyl-dodecanoyl-ACP → CO2 + ACP + 13-methyl-3-oxo-tetra-decanoyl-ACP | cytosol | 2.3.1.0 | 1221538_._3_._peg_._720 and 1221538_._3_._peg_._724 | -
rxn05401_c: 13-methyl-3-oxo-tetra-decanoyl-ACP:NADP+ oxidoreductase | NADPH + H+ + 13-methyl-3-oxo-tetra-decanoyl-ACP → NADP + 13-methyl-3-hydroxy-tetra-decanoyl-ACP | cytosol | 1.1.1.0 | - | -
rxn05402_c: 13-methyl-3-hydroxy-tetra-decanoyl-ACP hydro-lyase | 13-methyl-3-hydroxy-tetra-decanoyl-ACP → H2O + 13-methyl-trans-tetra-dec-2-enoyl-ACP | cytosol | 4.2.1.0 | - | -
rxn05443_c: 13-methyl-trans-tetra-dec-2-enoyl-ACP:NAD+ oxidoreductase (A-specific) | NADH + H+ + 13-methyl-trans-tetra-dec-2-enoyl-ACP → NAD + 13-methyl-tetra-decanoyl-ACP | cytosol | 1.3.1.0 | 1221538_._3_._peg_._730 | -
rxn05404_c: 13-methyl-tetra-decanoyl-ACP:malonyl-[acyl-carrier-protein] C-acyltransferase (decarboxylating) | Malonyl-acyl-carrierprotein- + 13-methyl-tetra-decanoyl-ACP → CO2 + ACP + 15-methyl-3-oxo-hexa-decanoyl-ACP | cytosol | 2.3.1.0 | 1221538_._3_._peg_._720 and 1221538_._3_._peg_._724 | -
rxn05405_c: 15-methyl-3-oxo-hexa-decanoyl-ACP:NADP+ oxidoreductase | NADPH + H+ + 15-methyl-3-oxo-hexa-decanoyl-ACP → NADP + 15-methyl-3-hydroxy-hexa-decanoyl-ACP | cytosol | 1.1.1.0 | - | -
rxn05406_c: 15-methyl-3-hydroxy-hexa-decanoyl-ACP hydro-lyase | 15-methyl-3-hydroxy-hexa-decanoyl-ACP → H2O + 15-methyl-trans-hexa-dec-2-enoyl-ACP | cytosol | 4.2.1.0 | - | -
rxn05444_c: 15-methyl-trans-hexa-dec-2-enoyl-ACP:NAD+ oxidoreductase (A-specific) | NADH + H+ + 15-methyl-trans-hexa-dec-2-enoyl-ACP → NAD + 15-methyl-hexa-decanoyl-ACP | cytosol | 1.3.1.0 | 1221538_._3_._peg_._730 | -
rxn05360_c: 4-methyl-3-oxo-hexanoyl-ACP:NADP+ oxidoreductase | NADPH + H+ + 4-methyl-3-oxo-hexanoyl-ACP → NADP + 4-methyl-3-hydroxy-hexanoyl-ACP | cytosol | 1.1.1.0 | - | -
rxn05361_c: 4-methyl-3-hydroxy-hexanoyl-ACP hydro-lyase | 4-methyl-3-hydroxy-hexanoyl-ACP → H2O + 4-methyl-trans-hex-2-enoyl-ACP | cytosol | 4.2.1.0 | - | -
rxn05433_c: 4-methyl-trans-hex-2-enoyl-ACP:NAD+ oxidoreductase (A-specific) | NADH + H+ + 4-methyl-trans-hex-2-enoyl-ACP → NAD + 4-methyl-hexanoyl-ACP | cytosol | 1.3.1.0 | 1221538_._3_._peg_._730 | -
rxn05363_c: 4-methyl-hexanoyl-ACP:malonyl-[acyl-carrier-protein] C-acyltransferase (decarboxylating) | Malonyl-acyl-carrierprotein- + 4-methyl-hexanoyl-ACP → CO2 + ACP + 6-methyl-3-oxo-octanoyl-ACP | cytosol | 2.3.1.0 | 1221538_._3_._peg_._720 and 1221538_._3_._peg_._724 | -
rxn05364_c: 6-methyl-3-oxo-octanoyl-ACP:NADP+ oxidoreductase | NADPH + H+ + 6-methyl-3-oxo-octanoyl-ACP → NADP + 6-methyl-3-hydroxy-octanoyl-ACP | cytosol | 1.1.1.0 | - | -